# De Novo Triacylglycerol Biosynthesis TG(i-19:0/i-21:0/13:0) (SMP0110953, PW111996)

Organism: Bos taurus
Category: Metabolic

## Summary
A triglyceride (TG, triacylglycerol, TAG, or triacylglyceride) is an ester derived from glycerol and three fatty acids. Triglycerides are the main constituents of body fat in humans and other animals, as well as vegetable fat. They are also present in the blood to enable the bidirectional transference of adipose fat and blood glucose from the liver, and are a major component of human skin oils (Wikipedia). De novo biosynthesis of triglycerides is also known as the phosphatidic acid pathway, and it is mainly associated with the liver and adipose tissue. All membrane-localized enzymes are coloured dark green in the image. First, dihydroxyacetone phosphate (or glycerone phosphate) from glycolysis is used by the cytosolic enzyme glycerol-3-phosphate dehydrogenase [NAD(+)] to synthesize sn-glycerol 3-phosphate. Second, the mitochondrial outer membrane enzyme glycerol-3-phosphate acyltransferase esterifies an acyl-group to the sn-1 position of sn-glycerol 3-phosphate to form 1-acyl-sn-glycerol 3-phosphate (lysophosphatidic acid or LPA). The next three steps are localized to the endoplasmic reticulum membrane. The enzyme 1-acyl-sn-glycerol-3-phosphate acyltransferase converts LPA into phosphatidic acid (1,2-diacyl-sn-glycerol 3-phosphate) by esterifying an acyl-group to the sn-2 position of the glycerol backbone. Next, magnesium-dependent phosphatidate phosphatase catalyzes the conversion of phosphatidic acid into diacylglycerol. Last, the enzyme diacylglycerol O-acyltransferase synthesizes triacylglycerol from diacylglycerol and a fatty acyl-CoA.

## Reactions and transport
1. NADH + Dihydroxyacetone phosphate + Hydrogen Ion => NAD + Glycerol 3-phosphate; enzyme: Glycerol-3-phosphate dehydrogenase [NAD(+)], cytoplasmic (GPD1)
2. Isononadecanoyl-CoA + Glycerol 3-phosphate => Coenzyme A + LPA(i-19:0/0:0); enzyme: Dihydroxyacetone phosphate acyltransferase (GNPAT)
3. Transport: LPA(i-19:0/0:0) [Mitochondrial Outer Membrane] => LPA(i-19:0/0:0) [Endoplasmic Reticulum Membrane]
4. LPA(i-19:0/0:0) + Isoheneicosanoyl-CoA => Coenzyme A + PA(i-19:0/i-21:0); enzyme: 1-acyl-sn-glycerol-3-phosphate acyltransferase alpha (AGPAT1)
5. PA(i-19:0/i-21:0) + Water => DG(i-19:0/i-21:0/0:0) + Phosphate; enzyme: Lipin 1 (LPIN1)
6. DG(i-19:0/i-21:0/0:0) + Tridecanoyl-CoA => Coenzyme A + TG(i-19:0/i-21:0/13:0); enzyme: Diacylglycerol O-acyltransferase 1 (DGAT1)

## Linked pathways
Glycolysis via Dihydroxyacetone phosphate

## Proteins
Glycerol-3-phosphate dehydrogenase [NAD(+)], cytoplasmic (GPD1, Q5EA88); Dihydroxyacetone phosphate acyltransferase (GNPAT, A4IF87); Lipin 1 (LPIN1, E1BPE8); Diacylglycerol O-acyltransferase 1 (DGAT1, Q8MK44); 1-acyl-sn-glycerol-3-phosphate acyltransferase alpha (AGPAT1, Q95JH2)

## Metabolites
Coenzyme A; DG(i-19:0/i-21:0/0:0); Dihydroxyacetone phosphate; Glycerol 3-phosphate; Hydrogen Ion; Isoheneicosanoyl-CoA; Isononadecanoyl-CoA; LPA(i-19:0/0:0); NAD; NADH; PA(i-19:0/i-21:0); Phosphate; TG(i-19:0/i-21:0/13:0); Tridecanoyl-CoA; Water